One subsystem of 407148.6 (emmamglass/PATHGENN), a genome-scale metabolic model of Campylobacter jejuni subsp. jejuni 81116: 16 reactions and 9 genes.
The model file names no subsystems; reactions are grouped by the subsystem or pathway that their identifiers have in BiGG, VMH, KEGG or MetaCyc, so a group may be only a fragment of its pathway.
Identifiers like cju:C8J_1623 are KEGG genes, often of other species, which seem to stand in for this genome's matching genes.

reaction | equation | compartment | EC | gene rule | PMID
(R)-2-Methylmalate Hydro-Lyase | D-Citramalate <-> H2O + Citraconate | cytosol | 4.2.1.35 | cju:C8J_1623 or cje:Cj1716c | -
2-methylmaleate hydratase | Citraconate + H2O <-> D-erythro-3-Methylmalate | cytosol | - | cju:C8J_1623 or cje:Cj1716c | -
(2R,3S)-3-methylmalate:NAD+ oxidoreductase | NAD + D-erythro-3-Methylmalate -> NADH + CO2 + 2-Oxobutyrate | cytosol | 1.1.1.85 | cju:C8J_1624 | -
Acetolactate Synthase | Pyruvate + H+ + 2-Oxobutyrate <-> CO2 + 2-Aceto-2-hydroxybutanoate | cytosol | 2.2.1.6 | cju:C8J_0536 or cje:Cj0575 | -
(S)-2-Aceto-2-hydroxybutanoate:NADP+ oxidoreductase (isomerizing) | 2-Aceto-2-hydroxybutanoate <-> (R)-3-Hydroxy-3-methyl-2-oxopentanoate | cytosol | 1.1.1.86, 5.4.99.3 | cju:C8J_0591 | -
(R)-2,3-Dihydroxy-3-methylpentanoate:NADP+ oxidoreductase | NADP + 2,3-Dihydroxy-3-methylvalerate <-> NADPH + H+ + (R)-3-Hydroxy-3-methyl-2-oxopentanoate | cytosol | 1.1.1.86 | cju:C8J_0591 | -
Isopropylmalate Isomerase | 3-Isopropylmalate <-> H2O + 2-Isopropylmaleate | cytosol | 4.2.1.33 | cju:C8J_1623 or cje:Cj1716c | -
Isopropylmalate Isomerase | 2-Isopropylmalate <-> 2-Isopropylmaleate + H2O | cytosol | 4.2.1.33 | cju:C8J_1623 or cje:Cj1716c | -
(S)-2-acetolactate pyruvate-lyase (carboxylating) | 2 Pyruvate + H+ -> CO2 + (2S)-2-hydroxy-2-methyl-3-oxobutanoate | cytosol | 2.2.1.6, 4.1.3.18 | cju:C8J_0536 or cje:Cj0575 | -
(R)-2,3-Dihydroxy-3-methylbutanoate:NADP+ oxidoreductase (isomerizing) | NADPH + H+ + (2S)-2-hydroxy-2-methyl-3-oxobutanoate <-> NADP + (2R)-2,3-dihydroxy-3-methylbutanoate | cytosol | 1.1.1.86 | cju:C8J_0591 | -
(R)-2,3-Dihydroxy-3-methylbutanoate hydro-lyase | (2R)-2,3-dihydroxy-3-methylbutanoate -> H2O + 3-Methyl-2-oxobutanoate | cytosol | 4.2.1.9 | cju:C8J_0012 | -
2-Isopropylmalate Synthase | 3-Methyl-2-oxobutanoate + H2O + Acetyl-CoA -> 2-Isopropylmalate + CoA + H+ | cytosol | 2.3.3.13, 4.1.3.12 | cju:C8J_1625 or cju:C8J_0505 | -
(S)-2-Acetolactate methylmutase | (2S)-2-hydroxy-2-methyl-3-oxobutanoate <-> 2-Oxo-3-hydroxyisovalerate | cytosol | 1.1.1.86, 5.4.99.3 | cju:C8J_0591 | -
(R)-2,3-Dihydroxy-3-methylbutanoate:NADP+ oxidoreductase | NADP + 2,3-Dihydroxy-isovalerate <-> NADPH + H+ + 2-Oxo-3-hydroxyisovalerate | cytosol | 1.1.1.86 | cju:C8J_0591 | -
Dihydroxy-Acid Dehydratase | 2,3-Dihydroxy-3-methylvalerate -> H2O + 3MOP | cytosol | 4.2.1.9 | cju:C8J_0012 | -
(2R,3S)-3-isopropylmalate:NAD+ oxidoreductase | NAD + 3-Isopropylmalate <-> 2-isopropyl-3-oxosuccinate + NADH + H+ | cytosol | 1.1.1.85 | cju:C8J_1624 | -

Genes: cju:C8J_1625, cju:C8J_0505, cju:C8J_1623, cje:Cj1716c, cju:C8J_0536, cje:Cj0575, cju:C8J_0012, cju:C8J_0591, cju:C8J_1624

Subsystem: Valine, leucine and isoleucine biosynthesis